Peptidoglycan biosynthesis - Novosphingobium sp. P6W
KEGG pathway nov00550
Organism: Novosphingobium sp. P6W (Prokaryotes > Bacteria > Alphaproteobacteria > Novosphingobium)
Genes are placed on KEGG's reference pathway by orthology. The organism may not use every step.
Only part of this genome's gene assignments is listed here.
Class: Metabolism > Glycan biosynthesis and metabolism

[Reactions]
UDP-N-acetyl-alpha-D-glucosamine => UDP-N-acetyl-3-(1-carboxyvinyl)-D-glucosamine. Phosphoenolpyruvate + UDP-N-acetyl-alpha-D-glucosamine <=> UDP-N-acetyl-3-(1-carboxyvinyl)-D-glucosamine + Orthophosphate (R00660, EC 2.5.1.7). Catalysed by UDP-N-acetylglucosamine 1-carboxyvinyltransferase: murA (TQ38_000815).
UDP-N-acetyl-3-(1-carboxyvinyl)-D-glucosamine => UDP-N-acetylmuramate. UDP-N-acetylmuramate + NAD+ <=> UDP-N-acetyl-3-(1-carboxyvinyl)-D-glucosamine + NADH + H+ (R03191, EC 1.3.1.98). Catalysed by UDP-N-acetylmuramate dehydrogenase: TQ38_013845, TQ38_029265.
UDP-N-acetylmuramate => UDP-N-acetylmuramoyl-L-alanine. ATP + UDP-N-acetylmuramate + L-Alanine <=> ADP + Orthophosphate + UDP-N-acetylmuramoyl-L-alanine (R03193, EC 6.3.2.8). Catalysed by UDP-N-acetylmuramate--alanine ligase: TQ38_011470, TQ38_013850.
UDP-N-acetylmuramoyl-L-alanine => UDP-N-acetylmuramoyl-L-alanyl-D-glutamate. ATP + UDP-N-acetylmuramoyl-L-alanine + D-Glutamate <=> ADP + Orthophosphate + UDP-N-acetylmuramoyl-L-alanyl-D-glutamate (R02783, EC 6.3.2.9). Catalysed by UDP-N-acetylmuramoylalanine--D-glutamate ligase: murD (TQ38_013865).
UDP-N-acetylmuramoyl-L-alanyl-gamma-D-glutamyl-L-lysine + D-Alanyl-D-alanine => UDPMurNAc(oyl-L-Ala-D-gamma-Glu-L-Lys-D-Ala-D-Ala). ATP + UDP-N-acetylmuramoyl-L-alanyl-gamma-D-glutamyl-L-lysine + D-Alanyl-D-alanine <=> ADP + Orthophosphate + UDPMurNAc(oyl-L-Ala-D-gamma-Glu-L-Lys-D-Ala-D-Ala) (R04573, EC 6.3.2.10). Catalysed by UDP-N-acetylmuramoyl-tripeptide--D-alanyl-D-alanine ligase: TQ38_013875.
UDPMurNAc(oyl-L-Ala-D-gamma-Glu-L-Lys-D-Ala-D-Ala) + di-trans,poly-cis-Undecaprenyl phosphate => MurAc(oyl-L-Ala-D-gamma-Glu-L-Lys-D-Ala-D-Ala)-diphospho-undecaprenol. UDPMurNAc(oyl-L-Ala-D-gamma-Glu-L-Lys-D-Ala-D-Ala) + di-trans,poly-cis-Undecaprenyl phosphate <=> UMP + MurAc(oyl-L-Ala-D-gamma-Glu-L-Lys-D-Ala-D-Ala)-diphospho-undecaprenol (R05629, EC 2.7.8.13). Catalysed by phospho-N-acetylmuramoyl-pentapeptide-transferase: TQ38_013870.
MurAc(oyl-L-Ala-D-gamma-Glu-L-Lys-D-Ala-D-Ala)-diphospho-undecaprenol => Undecaprenyl-diphospho-N-acetylmuramoyl-(N-acetylglucosamine)-L-alanyl-gamma-D-glutamyl-L-lysyl-D-alanyl-D-alanine. MurAc(oyl-L-Ala-D-gamma-Glu-L-Lys-D-Ala-D-Ala)-diphospho-undecaprenol + UDP-N-acetyl-alpha-D-glucosamine <=> Undecaprenyl-diphospho-N-acetylmuramoyl-(N-acetylglucosamine)-L-alanyl-gamma-D-glutamyl-L-lysyl-D-alanyl-D-alanine + UDP (R05662, EC 2.4.1.227). Catalysed by UDP-N-acetylglucosamine--N-acetylmuramyl-(pentapeptide) pyrophosphoryl-undecaprenol N-acetylglucosamine transferase: murG (TQ38_013855).
UDP-N-acetylmuramoyl-L-alanyl-D-glutamate => UDP-N-acetylmuramoyl-L-alanyl-gamma-D-glutamyl-meso-2,6-diaminopimelate. ATP + UDP-N-acetylmuramoyl-L-alanyl-D-glutamate + meso-2,6-Diaminoheptanedioate <=> ADP + Orthophosphate + UDP-N-acetylmuramoyl-L-alanyl-gamma-D-glutamyl-meso-2,6-diaminopimelate (R02788, EC 6.3.2.13). Catalysed by UDP-N-acetylmuramoyl-L-alanyl-D-glutamate--2,6-diaminopimelate ligase: TQ38_013880.
UDP-N-acetylmuramoyl-L-alanyl-gamma-D-glutamyl-meso-2,6-diaminopimelate + D-Alanyl-D-alanine => UDP-N-acetylmuramoyl-L-alanyl-D-glutamyl-6-carboxy-L-lysyl-D-alanyl-D-alanine. ATP + UDP-N-acetylmuramoyl-L-alanyl-gamma-D-glutamyl-meso-2,6-diaminopimelate + D-Alanyl-D-alanine <=> ADP + Orthophosphate + UDP-N-acetylmuramoyl-L-alanyl-D-glutamyl-6-carboxy-L-lysyl-D-alanyl-D-alanine (R04617, EC 6.3.2.10). Catalysed by UDP-N-acetylmuramoyl-tripeptide--D-alanyl-D-alanine ligase: TQ38_013875.
UDP-N-acetylmuramoyl-L-alanyl-D-glutamyl-6-carboxy-L-lysyl-D-alanyl-D-alanine + di-trans,poly-cis-Undecaprenyl phosphate => Undecaprenyl-diphospho-N-acetylmuramoyl-L-alanyl-D-glutamyl-meso-2,6-diaminopimeloyl-D-alanyl-D-alanine. UDP-N-acetylmuramoyl-L-alanyl-D-glutamyl-6-carboxy-L-lysyl-D-alanyl-D-alanine + di-trans,poly-cis-Undecaprenyl phosphate <=> UMP + Undecaprenyl-diphospho-N-acetylmuramoyl-L-alanyl-D-glutamyl-meso-2,6-diaminopimeloyl-D-alanyl-D-alanine (R05630, EC 2.7.8.13). Catalysed by phospho-N-acetylmuramoyl-pentapeptide-transferase: TQ38_013870.
Undecaprenyl-diphospho-N-acetylmuramoyl-L-alanyl-D-glutamyl-meso-2,6-diaminopimeloyl-D-alanyl-D-alanine => Undecaprenyl-diphospho-N-acetylmuramoyl-(N-acetylglucosamine)-L-alanyl-D-glutamyl-meso-2,6-diaminopimeloyl-D-alanyl-D-alanine. Undecaprenyl-diphospho-N-acetylmuramoyl-L-alanyl-D-glutamyl-meso-2,6-diaminopimeloyl-D-alanyl-D-alanine + UDP-N-acetyl-alpha-D-glucosamine <=> Undecaprenyl-diphospho-N-acetylmuramoyl-(N-acetylglucosamine)-L-alanyl-D-glutamyl-meso-2,6-diaminopimeloyl-D-alanyl-D-alanine + UDP (R05032, EC 2.4.1.227). Catalysed by UDP-N-acetylglucosamine--N-acetylmuramyl-(pentapeptide) pyrophosphoryl-undecaprenol N-acetylglucosamine transferase: murG.
UDP-N-acetyl-3-(1-carboxyvinyl)-D-glucosamine => UDP-N-acetylmuramate. UDP-N-acetylmuramate + NADP+ <=> UDP-N-acetyl-3-(1-carboxyvinyl)-D-glucosamine + NADPH + H+ (R03192, EC 1.3.1.98). Catalysed by UDP-N-acetylmuramate dehydrogenase: TQ38_013845, TQ38_029265.
D-Alanine <=> D-Alanyl-D-alanine. ATP + 2 D-Alanine <=> ADP + Orthophosphate + D-Alanyl-D-alanine (R01150, EC 6.3.2.4). Catalysed by D-alanine-D-alanine ligase: TQ38_013835.
trans,trans-Farnesyl diphosphate => di-trans,poly-cis-Undecaprenyl diphosphate. trans,trans-Farnesyl diphosphate + 8 Isopentenyl diphosphate <=> di-trans,poly-cis-Undecaprenyl diphosphate + 8 Diphosphate (R06447, EC 2.5.1.31). Catalysed by undecaprenyl diphosphate synthase: uppS (TQ38_012135).
di-trans,poly-cis-Undecaprenyl diphosphate => di-trans,poly-cis-Undecaprenyl phosphate. di-trans,poly-cis-Undecaprenyl diphosphate + H2O <=> di-trans,poly-cis-Undecaprenyl phosphate + Orthophosphate (R05627, EC 3.6.1.27). Catalysed by undecaprenyl-diphosphatase: TQ38_003405, TQ38_026530.

[Other genes on the map]
TQ38_013885: penicillin-binding protein 2 [K03587; EC 3.4.16.4]
TQ38_013860: cell division protein FtsW [K03588; EC 2.4.99.28]
TQ38_006270: monofunctional biosynthetic peptidoglycan transglycosylase [K03814; EC 2.4.99.28]
TQ38_003505: PBP1A family penicillin-binding protein [K05366; EC 2.4.99.28, 3.4.16.4]
TQ38_010870: penicillin-binding protein [K05366; EC 2.4.99.28, 3.4.16.4]
TQ38_022055: penicillin-binding protein [K05366; EC 2.4.99.28, 3.4.16.4]
TQ38_009925: rod shape-determining protein RodA [K05837; EC 2.4.99.28]
TQ38_009395: D-alanyl-D-alanine carboxypeptidase [K07258; EC 3.4.16.4]
